1496.2546.PATRIC.KEGGprot.bhi (csbl/cdifficile_diet_interactions): Ubiquinone and other terpenoid-quinone biosynthesis
Organism: an organism or community that the file does not name
15 reactions and 27 genes.
The model file names no subsystems; reactions are grouped by the subsystem or pathway that their identifiers have in BiGG, VMH, KEGG or MetaCyc, so a group may be only a fragment of its pathway.
Gene identifiers with a prefix, such as dmz:X794_02625, appear to be sequence matches in KEGG and can belong to other species.

reaction | equation | compartment | EC | gene rule | PMID
rxn32357_c: R05614 | S-Adenosyl-L-methionine + 2-Octaprenyl-3-methyl-5-hydroxy-6-methoxy-1,4-benzoquinone <=> S-Adenosyl-homocysteine + Ubiquinone-8 + 3 H+ | cytosol | 2.1.1.64 | dmz:X794_02625 or bsaf:BSL056_18985 or abao:BEQ56_10890 or caci:CLOAM1842 | -
rxn03395_c: S-Adenosyl-L-Methionine:3-(All-Trans-Octaprenyl)Benzene-1,2-Diol 2-O-Methyltransferase | 2-Octaprenyl-6-hydroxyphenol + S-Adenosyl-L-methionine <=> 2-Octaprenyl-6-methoxyphenol + S-Adenosyl-homocysteine + H+ | cytosol | 2.1.1.222 | dmz:X794_02625 or bsaf:BSL056_18985 or abao:BEQ56_10890 or caci:CLOAM1842 | -
rxn33220_c: S-Adenosyl-L-Methionine:3-Polyprenylcatechol 1-O-Methyltransferase; | 3-Polyprenylcatechol + S-Adenosyl-L-methionine <=> 2-Polyprenyl-6-methoxyphenol + S-Adenosyl-homocysteine + H+ | cytosol | 2.1.1.-, 2.1.1.222 | dmz:X794_02625 or bsaf:BSL056_18985 or abao:BEQ56_10890 or caci:CLOAM1842 | -
rxn15785_c: R08781 | 2-Polyprenyl-3-methyl-5-hydroxy-6-methoxy-1,4-benzoquinone + S-Adenosyl-L-methionine <=> Q + S-Adenosyl-homocysteine | cytosol | 2.1.1.114, 2.1.1.64 | dmz:X794_02625 or bsaf:BSL056_18985 or abao:BEQ56_10890 or caci:CLOAM1842 | -
rxn15783_c: R08774 | 2-Polyprenyl-6-methoxy-1,4-benzoquinone + S-Adenosyl-L-methionine <=> 2-Polyprenyl-3-methyl-6-methoxy-1,4-benzoquinone + S-Adenosyl-homocysteine + H+ | cytosol | 2.1.1.201 | ppac:PAP_00210 or sali:L593_04045 or abat:CFX1CAM_1193 | -
rxn06831_c: S-Adenosyl-L-Methione:Demethylmenaquinone Methyltransferase | 2dmmq7 + S-Adenosyl-L-methionine <=> S-Adenosyl-homocysteine + H+ + mql7 | cytosol | 2.1.1.163 | ppac:PAP_00210 or sali:L593_04045 or abat:CFX1CAM_1193 | -
rxn16584_c: S-adenosyl-L-methione:demethylmenaquinol methyltransferase | Demethylmenaquinol + S-Adenosyl-L-methionine <=> S-Adenosyl-homocysteine + H+ + Menaquinol | cytosol | 2.1.1.163 | ppac:PAP_00210 or sali:L593_04045 or abat:CFX1CAM_1193 | -
rxn11156_c: Nadh:Menaquinone Oxidoreductase | mql7 + NADH + H+ <=> Menaquinol + NAD | cytosol | 1.6.5.2 | dat:HRM2_16600 or rpj:N234_36945 or cdf:CD630_08100 or bbp:BBPR_1114 or dto:TOL2_C35980 or cdc:CD196_1330 or mhi:Mhar_2273 or dwd:DSCW_49790 | -
rxn33766_c: 4-hydroxy-3-polyprenylbenzoate carboxy-lyase | 2-Polyprenylphenol + CO2 <=> 4-Hydroxy-3-polyprenylbenzoate + H+ | cytosol | 4.1.1.- | din:Selin_2041 | -
rxn37937_c: Tyrosine Transaminase | L-Tyrosine + 2-Oxoglutarate <=> p-hydroxyphenylpyruvate + L-Glutamate | cytosol | 2.6.1.1, 2.6.1.5, 2.6.1.57 | cdf:CD630_15490 or mdv:C5Q96_00430 or cdf:CD630_01070 or pdc:CDIF630_03092 or cdf:CD630_13390 or tep:TepRe1_2041 or cdc:CD196_2223 or cdc:CD196_2064 | -
rxn37995_c: 4-Hydroxyphenylpyruvate-Dioxygenase-Rxn.E | O2 + p-hydroxyphenylpyruvate => Homogentisate + CO2 | cytosol | 1.13.11.27 | eta:ETA_15010 | -
rxn03397_c | 2-Octaprenyl-6-methoxy-1,4-benzoquinone + S-Adenosyl-L-methionine => 2-Octaprenyl-3-methyl-6-methoxy-1,4-benzoquinone + S-Adenosyl-homocysteine + H+ | cytosol | 2.1.1.201 | ppac:PAP_00210 or sali:L593_04045 or abat:CFX1CAM_1193 | -
rxn04674_c: rxn04674 | Demethylphylloquinone + S-Adenosyl-L-methionine => Vitamin K1 + S-Adenosyl-homocysteine + H+ | cytosol | 2.1.1.163 | ppac:PAP_00210 or sali:L593_04045 or abat:CFX1CAM_1193 | -
rxn23800_c: RXN-2562 | delta-Tocopherol + S-Adenosyl-L-methionine => beta-Tocopherol + S-Adenosyl-homocysteine + H+ | cytosol | 2.1.1.95 | plp:Ple7327_2620 or syp:SYNPCC7002_A1791 | -
rxn27334_c: S-adenosyl-L-methionine:gamma-tocopherol 5-O-methyltransferase | gamma-Tocopherol + S-Adenosyl-L-methionine => Vitamin E + S-Adenosyl-homocysteine + H+ | cytosol | 2.1.1.95 | plp:Ple7327_2620 or syp:SYNPCC7002_A1791 | -

Genes: dmz:X794_02625, bsaf:BSL056_18985, abao:BEQ56_10890, caci:CLOAM1842, dat:HRM2_16600, rpj:N234_36945, cdf:CD630_08100, bbp:BBPR_1114, dto:TOL2_C35980, cdc:CD196_1330, mhi:Mhar_2273, dwd:DSCW_49790, din:Selin_2041, cdf:CD630_15490, mdv:C5Q96_00430, cdf:CD630_01070, pdc:CDIF630_03092, cdf:CD630_13390, tep:TepRe1_2041, cdc:CD196_2223, cdc:CD196_2064, ppac:PAP_00210, sali:L593_04045, abat:CFX1CAM_1193, plp:Ple7327_2620, syp:SYNPCC7002_A1791, eta:ETA_15010